Path2Models BMID000000141481: Porphyrin and chlorophyll metabolism
Organism: Gardnerella vaginalis (strain ATCC 14019 / 317)
6 reactions and 7 genes.
The model assigns no subsystems; reactions are grouped by the KEGG pathway of their KEGG reaction, so a group may be only a fragment of its pathway. Arrows are two-way because the pipeline did not curate directions.

1. L-glutamate:tRNA(Glu) ligase (AMP-forming), EC 6.1.1.17, 6.1.1.24
   ATP + L-glutamate + tRNA(Glu) ⇌ diphosphate(3-) + AMP + L-glutamyl-tRNA(Glu)  (intracellular)
   Genes: HMPREF0421_20080 or HMPREF0421_21307 or MetaCyc_GI3V_81_MONOMER or MetaCyc_GI3V_1359_MONOMER

2. protoheme ferro-lyase (protoporphyrin-forming), EC 4.99.1.1
   2 H(+) + heme b ⇌ Fe(2+) + Protoporphyrin  (intracellular)

3. protoporphyrinogen-IX:oxygen oxidoreductase, EC 1.3.3.4
   3 hydrogen peroxide + Protoporphyrin ⇌ protoporphyrinogen(2-) + 3 dioxygen  (intracellular)
   Genes: MetaCyc_GI3V_61_MONOMER

4. Coproporphyrinogen:oxygen oxidoreductase(decarboxylating), EC 1.3.3.3
   2 H(+) + dioxygen + coproporphyrinogen III(4-) ⇌ 2 CO(2) + 2 H2O + protoporphyrinogen(2-)  (intracellular)
   Genes: HMPREF0421_20889

5. coproporphyrinogen-III:S-adenosyl-L-methionine oxidoreductase(decarboxylating), EC 1.3.99.22
   2 CO(2) + 2 5'-deoxyadenosine + protoporphyrinogen(2-) + 2 L-methionine zwitterion ⇌ 2 S-adenosyl-L-methionine + coproporphyrinogen III(4-)  (intracellular)
   Genes: HMPREF0421_20889 or MetaCyc_GI3V_925_MONOMER

6. Uroporphyrinogen-III carboxy-lyase, EC 4.1.1.37
   4 H(+) + uroporphyrinogen III(8-) ⇌ 4 CO(2) + coproporphyrinogen III(4-)  (intracellular)